AGORA2 Brachyspira pilosicoli P43 6 78: Flavonoid, isoflavonoid, and polyphenol metabolism
Organism: Brachyspira pilosicoli P43 6 78
14 reactions and 8 genes.

- S-Adenosyl-L-methionine + zymosterol <-> S-Adenosyl-L-homocysteine + Fecosterol + H+ in the cytosol. S-Adenosyl-L-methionine:zymosterol C-methyltransferase, encoded by WP_013245130.1 or BPP43_RS03795.
- S-Adenosyl-L-methionine + Cycloartenol <-> 24-Methylenecycloartanol + S-Adenosyl-L-homocysteine + H+ in the cytosol. S-Adenosyl-L-methionine: Cycloartenol Methyltransferase, encoded by BPP43_RS03795 or WP_013245130.1.
- Deoxylimonate + H2O <-> Deoxylimononic acid D-ring-lactone + H+ in the cytosol. Deoxylimonate A-ring-lactonohydrolase, encoded by WP_015274045.1 or BPP43_RS02325.
- Caffeoyl-CoA + Pelargonidin 3,5-di-beta-D-glucoside <-> CoA + H+ + Pelargonidin 3-glucoside 5-caffeoylglucoside in the cytosol. hydroxycinnamoyl-CoA:anthocyanidin 3,5-diglucoside 5-O-glucoside-6-O-hydroxycinnamoyltransferase, encoded by BPP43_RS01070.
- Caffeoyl-CoA + Delphinidin 3,5-diglucoside <-> CoA + Delphinidin 3-glucoside 5-caffoyl-glucoside + H+ in the cytosol. hydroxycinnamoyl-CoA:anthocyanidin 3,5-diglucoside 5-O-glucoside-6-O-hydroxycinnamoyltransferase, encoded by BPP43_RS01070.
- 4-coumaroyl-CoA(4-) + Pelargonidin 3,5-di-beta-D-glucoside <-> Pelargonidin 3-O-beta-D-glucoside 5-O-(6-coumaroyl-beta-D-glucoside) + CoA in the cytosol. hydroxycinnamoyl-CoA:anthocyanidin 3,5-diglucoside 5-O-glucoside-6-O-hydroxycinnamoyltransferase, encoded by BPP43_RS01070.
- 4-coumaroyl-CoA(4-) + Delphinidin 3,5-diglucoside <-> Delphinidin 3-O-beta-D-glucoside 5-O-(6-coumaroyl-beta-D-glucoside) + CoA in the cytosol. hydroxycinnamoyl-CoA:anthocyanidin 3,5-diglucoside 5-O-glucoside-6-O-hydroxycinnamoyltransferase, encoded by BPP43_RS01070.
- Caffeoyl-CoA + Cyanin <-> Cyanidin 3-glucoside 5-caffeoylglucoside + CoA + H+ in the cytosol. hydroxycinnamoyl-CoA:anthocyanidin 3,5-diglucoside 5-O-glucoside-6-O-hydroxycinnamoyltransferase, encoded by BPP43_RS01070.
- 4-coumaroyl-CoA(4-) + Cyanin <-> Cyanidin 3-O-beta-D-glucoside 5-O-(6-coumaroyl-beta-D-glucoside) + CoA in the cytosol. hydroxycinnamoyl-CoA:anthocyanidin 3,5-diglucoside 5-O-glucoside-6-O-hydroxycinnamoyltransferase, encoded by BPP43_RS01070.
- NAD+ + (R)-Mandelate <-> Benzoylformate + H+ + NADH in the cytosol. (R)-mandelate:NAD+ 2-oxidoreductase, encoded by BPP43_RS08665 or WP_013244111.1.
- H2O + NAD+ + (R)-(+)-Citronellal <-> Citronellate + 2 H+ + NADH in the cytosol. (R)-(+)-Citronellal:NAD+ Oxidoreductase, encoded by BPP43_RS08665 or WP_013244111.1.
- H2O + NAD+ + (S)-3,7-Dimethyloct-6-enal <-> Citronellate + 2 H+ + NADH in the cytosol. (S)-(-)-Citronellal:NAD+ Oxidoreductase, encoded by WP_013244111.1 or BPP43_RS08665.
- Violaxanthin <-> Neoxanthin in the cytosol. violaxanthin-neoxanthin isomerase (epoxide-opening), encoded by BPP43_RS09540.
- 9-cis-Neoxanthin <-> 9-cis-Violaxanthin in the cytosol. violaxanthin-neoxanthin isomerase (epoxide-opening), encoded by BPP43_RS09540.